Pyruvate metabolism in [Clostridium] sp. CAG:575 (metagenomic species pangenome msp_1198)
Subsystem of Gut microbiome atlas model msp_1198, a genome-scale metabolic model of [Clostridium] sp. CAG:575 (metagenomic species pangenome msp_1198). It holds 6 reactions.
The model file names no subsystems; reactions are grouped by the subsystem or pathway that their identifiers have in BiGG, VMH, KEGG or MetaCyc, so a group may be only a fragment of its pathway.

1. (S)-Malate:NADP+ oxidoreductase(oxaloacetate-decarboxylating), EC 1.1.1.38, 1.1.1.39, 1.1.1.40, 4.1.1.3
   NAD + L-Malate <-> NADH + CO2 + Pyruvate  (cytosol)

2. Acetyl-CoA:formate C-acetyltransferase, EC 2.3.1.54
   CoA + Pyruvate -> Acetyl-CoA + Formate  (cytosol)

3. (S)-Malate:NADP+ oxidoreductase(oxaloacetate-decarboxylating), EC 1.1.1.38, 1.1.1.39, 1.1.1.40, 4.1.1.3
   NADP + L-Malate <-> NADPH + CO2 + Pyruvate  (cytosol)

4. Oxaloacetate carboxy-lyase, EC 4.1.1.3
   Oxaloacetate + H+ -> CO2 + Pyruvate  (cytosol)

5. S-(2-Hydroxyacyl)glutathione hydrolase, EC 3.1.2.6
   H2O + (R)-S-Lactoylglutathione -> GSH + H+ + D-Lactate  (cytosol)

6. NTP:pyruvate O2-phosphotransferase, EC 2.7.1.40
   Phosphoenolpyruvate + NDP -> Pyruvate + NTP  (cytosol)